C2M11 (sirno/niche_expansion_data): Valine, leucine, and isoleucine metabolism
Organism: an organism or community that the file does not name
21 reactions and 20 genes.
The model file names no subsystems; reactions are grouped by the subsystem or pathway that their identifiers have in BiGG, VMH, KEGG or MetaCyc, so a group may be only a fragment of its pathway.

- H2O + (S)-3-Hydroxyisobutyryl-CoA → CoA + H+ + 3-Hydroxy-2-methylpropanoate in the cytosol. 3-hydroxyisobutyryl-CoA hydrolase (EC 3.1.2.4), no gene assigned.
- NAD+ + 3-Hydroxy-2-methylpropanoate → H+ + NADH + (S)-Methylmalonate semialdehyde in the cytosol. 3-hydroxyisobutyrate dehydrogenase (EC 1.1.1.35), encoded by SEED_fig_6666666_304725_peg_1618 or SEED_fig_6666666_304725_peg_2528.
- O2 + 2 Isobutyryl-CoA → 2 H2O + 2 2-Methylprop-2-enoyl-CoA in the cytosol. Acyl CoA dehydrogenase  isobutyryl CoA (EC 1.3.99.2), encoded by SEED_fig_6666666_304725_peg_2530.
- (R)-2,3-Dihydroxy-3-methylbutanoate → 3-Methyl-2-oxobutanoate + H2O in the cytosol. Dihydroxy-acid dehydratase (2,3-dihydroxy-3-methylbutanoate) (EC 4.2.1.9), encoded by SEED_fig_6666666_304725_peg_2852.
- 3-Methyl-2-oxobutanoate + Acetyl-CoA + H2O → 3-Carboxy-3-hydroxy-4-methylpentanoate + CoA + H+ in the cytosol. 2-isopropylmalate synthase (EC 2.3.3.13), encoded by SEED_fig_6666666_304725_peg_356 or SEED_fig_6666666_304725_peg_904.
- 2-Isopropylmaleate + H2O ⇌ 3-Carboxy-3-hydroxy-4-methylpentanoate in the cytosol. 2-isopropylmalate hydratase (EC 4.2.1.33), encoded by SEED_fig_6666666_304725_peg_901 and SEED_fig_6666666_304725_peg_902.
- H2O + NAD+ + L-Valine ⇌ 3-Methyl-2-oxobutanoate + H+ + NADH + Ammonium in the cytosol. Valine dehydrogenase (EC 1.4.1.23, 1.4.1.9), encoded by SEED_fig_6666666_304725_peg_2206.
- 2-Oxoglutarate + L-Valine ⇌ 3-Methyl-2-oxobutanoate + L-Glutamate in the cytosol. Valine transaminase (EC 2.6.1.6), encoded by SEED_fig_6666666_304725_peg_2853.
- 3-Methyl-2-oxobutanoate + L-Alanine → Pyruvate + L-Valine in the cytosol. Valine-pyruvate aminotransferase (EC 2.6.1.66), encoded by SEED_fig_6666666_304725_peg_1198.
- 2-Oxobutanoate + H+ + Pyruvate → (S)-2-Aceto-2-hydroxybutanoate + CO2 in the cytosol. 2-aceto-2-hydroxybutanoate synthase (EC 2.2.1.6), encoded by SEED_fig_6666666_304725_peg_1702 or SEED_fig_6666666_304725_peg_1724 or (SEED_fig_6666666_304725_peg_1724 and SEED_fig_6666666_304725_peg_1725) or (SEED_fig_6666666_304725_peg_2854 and SEED_fig_6666666_304725_peg_2855).
- (S)-2-Aceto-2-hydroxybutanoate + H+ + NADPH ⇌ (R)-2,3-Dihydroxy-3-methylpentanoate + NADP+ in the cytosol. Ketol-acid reductoisomerase (2-Acetolactate) (EC 1.1.1.86), encoded by SEED_fig_6666666_304725_peg_2858.
- (R)-2,3-Dihydroxy-3-methylpentanoate → (S)-3-Methyl-2-oxopentanoate + H2O in the cytosol. Dihydroxy-acid dehydratase (2,3-dihydroxy-3-methylpentanoate) (EC 4.2.1.9), encoded by SEED_fig_6666666_304725_peg_2852.
- 2-Oxoglutarate + L-Isoleucine ⇌ (S)-3-Methyl-2-oxopentanoate + L-Glutamate in the cytosol. Isoleucine transaminase (EC 2.6.1.42), encoded by SEED_fig_6666666_304725_peg_2853.
- 4-Methyl-2-oxopentanoate + L-Glutamate → 2-Oxoglutarate + L-Leucine in the cytosol. Leucine transaminase (irreversible) (EC 2.6.1.67), encoded by SEED_fig_6666666_304725_peg_2853.
- H2O + L-Leucine + NAD+ ⇌ 4-Methyl-2-oxopentanoate + H+ + NADH + Ammonium in the cytosol. L leucine dehydrogenase (EC 1.4.1.9), encoded by SEED_fig_6666666_304725_peg_2206.
- H+ + 2 Pyruvate → (S)-2-Acetolactate + CO2 in the cytosol. Acetolactate synthase (EC 2.2.1.6), encoded by SEED_fig_6666666_304725_peg_1702 or SEED_fig_6666666_304725_peg_1724 or (SEED_fig_6666666_304725_peg_1724 and SEED_fig_6666666_304725_peg_1725) or (SEED_fig_6666666_304725_peg_2854 and SEED_fig_6666666_304725_peg_2855).
- (R)-2,3-Dihydroxy-3-methylbutanoate + NADP+ ⇌ (S)-2-Acetolactate + H+ + NADPH in the cytosol. Ketol-acid reductoisomerase (2,3-dihydroxy-3-methylbutanoate) (EC 1.1.1.86), encoded by SEED_fig_6666666_304725_peg_2858.
- 3-Carboxy-2-hydroxy-4-methylpentanoate + NAD+ → 3-Carboxy-4-methyl-2-oxopentanoate + H+ + NADH in the cytosol. 3-isopropylmalate dehydrogenase (EC 1.1.1.85), encoded by SEED_fig_6666666_304725_peg_903.
- 3-Carboxy-4-methyl-2-oxopentanoate + H+ → 4-Methyl-2-oxopentanoate + CO2 in the cytosol. 2-Oxo-4-methyl-3-carboxypentanoate decarboxylation (EC 1.1.1.85), encoded by SEED_fig_6666666_304725_peg_903 (can also be spontaneous).
- 3-Carboxy-2-hydroxy-4-methylpentanoate ⇌ 2-Isopropylmaleate + H2O in the cytosol. 3-isopropylmalate dehydratase (EC 4.2.1.33), encoded by SEED_fig_6666666_304725_peg_901 and SEED_fig_6666666_304725_peg_902.
- L-Threonine → 2-Oxobutanoate + Ammonium in the cytosol. L-threonine deaminase (EC 4.3.1.19), encoded by SEED_fig_6666666_304725_peg_2037 or SEED_fig_6666666_304725_peg_2851.